EMBL GEMs Virgibacillus massiliensis Vm 5: Pentose phosphate pathway
Organism: Virgibacillus massiliensis Vm 5
10 reactions and 13 genes.
The model file names no subsystems; reactions are grouped by the subsystem or pathway that their identifiers have in BiGG, VMH, KEGG or MetaCyc, so a group may be only a fragment of its pathway.

1. 2-dehydro-3-deoxy-phosphogluconate aldolase (EDA), EC 4.1.2.55
   2-Dehydro-3-deoxy-D-gluconate 6-phosphate => Glyceraldehyde 3-phosphate + Pyruvate  (cytosol)
   Genes: WP_021290026.1 or WP_038246371.1

2. Transaldolase (TALA), EC 2.2.1.2
   Glyceraldehyde 3-phosphate + Sedoheptulose 7-phosphate <=> D-Erythrose 4-phosphate + D-Fructose 6-phosphate  (cytosol)
   Genes: WP_021289847.1

3. Transketolase (TKT2), EC 2.2.1.1
   D-Erythrose 4-phosphate + D-Xylulose 5-phosphate <=> D-Fructose 6-phosphate + Glyceraldehyde 3-phosphate  (cytosol)
   Genes: WP_038244023.1

4. Transketolase (TKT1), EC 2.2.1.1
   Alpha-D-Ribose 5-phosphate + D-Xylulose 5-phosphate <=> Glyceraldehyde 3-phosphate + Sedoheptulose 7-phosphate  (cytosol)
   Genes: WP_038244023.1

5. Glucose 6-phosphate dehydrogenase (G6PDH2r), EC 1.1.1.49
   D-Glucose 6-phosphate + NADP+ <=> 6-phospho-D-glucono-1,5-lactone + H+ + NADPH  (cytosol)
   Genes: WP_021289789.1

6. 6-phosphogluconolactonase (PGL), EC 3.1.1.31
   6-phospho-D-glucono-1,5-lactone + H2O => 6-Phospho-D-gluconate + H+  (cytosol)
   Genes: WP_038242791.1

7. Phosphogluconate dehydrogenase (GND), EC 1.1.1.44
   6-Phospho-D-gluconate + NADP+ => CO2 + NADPH + D-Ribulose 5-phosphate  (cytosol)
   Genes: WP_021289942.1 or WP_031335187.1

8. Ribulose 5-phosphate 3-epimerase (RPE), EC 5.1.3.1
   D-Ribulose 5-phosphate <=> D-Xylulose 5-phosphate  (cytosol)
   Genes: WP_021291624.1

9. Ribose-5-phosphate isomerase (RPI), EC 5.3.1.6
   Alpha-D-Ribose 5-phosphate <=> D-Ribulose 5-phosphate  (cytosol)
   Genes: WP_021289832.1 or WP_021290022.1 or WP_038242873.1

10. Glucose 6 phosphate isomerase (G6PI), EC 5.3.1.9
   D-Glucose 6-phosphate <=> Beta D glucose 6 phosphate  (cytosol)
   Genes: WP_021288901.1